# Metabolic pathways - Trichoderma reesei RUT C-30 (part 7 of 10)
KEGG pathway trr01100
Organism: Trichoderma reesei RUT C-30 (Eukaryotes > Fungi > Ascomycetes > Sordariomycetes)
The steps and any description are KEGG's general ones. This genome's genes are matched to them by orthology.

[Further reactions]
  (S)-Lactate <=> Acetate. (S)-Lactate + Oxygen <=> Acetate + CO2 + H2O (R00319, EC 1.13.12.4). Catalysed by lactate 2-monooxygenase: M419DRAFT_4620.
  Acetate <=> Acetyl adenylate. ATP + Acetate <=> Diphosphate + Acetyl adenylate (R00316, EC 6.2.1.1). Catalysed by acetyl-CoA synthetase: M419DRAFT_94039.
  Acetyl adenylate <=> Acetyl-CoA. Acetyl adenylate + CoA <=> AMP + Acetyl-CoA (R00236, EC 6.2.1.1). Catalysed by acetyl-CoA synthetase: M419DRAFT_94039.
  Acetaldehyde <=> Acetate. Acetaldehyde + NAD+ + H2O <=> Acetate + NADH + H+ (R00710, EC 1.2.1.3). Catalysed by aldehyde dehydrogenase (NAD+): M419DRAFT_102498, M419DRAFT_24878, M419DRAFT_35855, M419DRAFT_77442.
  Pyruvate <=> (R)-Lactate. (R)-Lactate + 2 Ferricytochrome c <=> Pyruvate + 2 Ferrocytochrome c + 2 H+ (R00197, EC 1.1.2.4). Catalysed by D-lactate dehydrogenase (cytochrome): M419DRAFT_111991, M419DRAFT_127603, M419DRAFT_90536.
  Acetyl phosphate <=> Acetate. Acetyl phosphate + H2O <=> Acetate + Orthophosphate (R00317, EC 3.6.1.7). Catalysed by acylphosphatase: M419DRAFT_71238.
  Pyruvate <=> Acetyl-CoA. Pyruvate + CoA + NAD+ <=> Acetyl-CoA + CO2 + NADH + H+ (R00209, EC 1.2.1.104). Catalysed by pyruvate dehydrogenase E1 component subunit alpha: M419DRAFT_101508; pyruvate dehydrogenase E1 component subunit beta: M419DRAFT_140781; dihydrolipoyl dehydrogenase: M419DRAFT_78299; pyruvate dehydrogenase E2 component (dihydrolipoyllysine-residue acetyltransferase): M419DRAFT_67476.
  Pyruvate <=> (R)-Lactate. (R)-Lactate + NAD+ <=> Pyruvate + NADH + H+ (R00704, EC 1.1.1.28). Catalysed by D-lactate dehydrogenase: M419DRAFT_73249.
  Pyruvate <=> L-Cysteine. L-Cysteine + H2O <=> Hydrogen sulfide + Pyruvate + Ammonia (R00782, EC 4.4.1.1, 4.4.1.13). Catalysed by cystathionine gamma-lyase: M419DRAFT_36257; cysteine-S-conjugate beta-lyase: M419DRAFT_105152.
  L-Cystine <=> Thiocysteine. L-Cystine + H2O <=> Pyruvate + Ammonia + Thiocysteine (R02408, EC 4.4.1.1, 4.4.1.13). Catalysed by cystathionine gamma-lyase: M419DRAFT_36257; cysteine-S-conjugate beta-lyase: M419DRAFT_105152.
  L-Cysteate <=> 3-Sulfopyruvate. L-Cysteate + 2-Oxoglutarate <=> 3-Sulfopyruvate + L-Glutamate (R02433, EC 2.6.1.1). Catalysed by aspartate aminotransferase, cytoplasmic: M419DRAFT_135904; aspartate aminotransferase, mitochondrial: M419DRAFT_114383.
  Pyruvate <=> Mercaptopyruvate. Mercaptopyruvate + Thioredoxin <=> Hydrogen sulfide + Pyruvate + Thioredoxin disulfide (R03105, EC 2.8.1.2). Catalysed by thiosulfate/3-mercaptopyruvate sulfurtransferase: M419DRAFT_94780.
  3-Sulfinylpyruvate <=> 3-Sulfino-L-alanine. 3-Sulfino-L-alanine + 2-Oxoglutarate <=> 3-Sulfinylpyruvate + L-Glutamate (R02619, EC 2.6.1.1). Catalysed by aspartate aminotransferase, cytoplasmic: M419DRAFT_135904; aspartate aminotransferase, mitochondrial: M419DRAFT_114383.
  3-Sulfino-L-alanine <=> L-Cysteine. L-Cysteine + Oxygen <=> 3-Sulfino-L-alanine (R00893, EC 1.13.11.20). Catalysed by cysteine dioxygenase: M419DRAFT_23655.
  L-Cysteine + [Enzyme]-cysteine <=> [Enzyme]-S-sulfanylcysteine. [Enzyme]-cysteine + L-Cysteine <=> [Enzyme]-S-sulfanylcysteine + L-Alanine (R07460, EC 2.8.1.7). Catalysed by cysteine desulfurase: M419DRAFT_99382.
  3-Sulfino-L-alanine <=> Hypotaurine. 3-Sulfino-L-alanine <=> Hypotaurine + CO2 (R02466, EC 4.1.1.15). Catalysed by glutamate decarboxylase: M419DRAFT_109920, M419DRAFT_99110.
  Taurine <=> L-Cysteate. L-Cysteate <=> Taurine + CO2 (R01682, EC 4.1.1.15). Catalysed by glutamate decarboxylase: M419DRAFT_109920, M419DRAFT_99110.
  Hypotaurine <=> Taurine. Hypotaurine + NADPH + H+ + Oxygen <=> Taurine + NADP+ + H2O (R12959, EC 1.8.1.-). Catalysed by dimethylaniline monooxygenase (N-oxide forming) / hypotaurine monooxygenase: M419DRAFT_133945, M419DRAFT_24428, M419DRAFT_89027.
  Pyruvate <=> (R)-Lactate. Pyruvate + (R)-2-Hydroxyglutarate <=> (R)-Lactate + 2-Oxoglutarate (R11593, EC 1.1.99.40). Catalysed by (R)-2-hydroxyglutarate---pyruvate transhydrogenase: M419DRAFT_23753.
  Mercaptopyruvate <=> L-Cysteine. L-Cysteine + 2-Oxoglutarate <=> Mercaptopyruvate + Glutamate (R00896, EC 2.6.1.1). Catalysed by aspartate aminotransferase, cytoplasmic: M419DRAFT_135904; aspartate aminotransferase, mitochondrial: M419DRAFT_114383.
  Phosphoenolpyruvate <=> Pyruvate. Nucleoside triphosphate + Pyruvate <=> NDP + Phosphoenolpyruvate (R02320, EC 2.7.1.40). Catalysed by pyruvate kinase: M419DRAFT_94961.
  Glyoxylate <=> Glycolate. Glycolate + NAD+ <=> Glyoxylate + NADH + H+ (R00717, EC 1.1.1.26). Catalysed by glyoxylate reductase: M419DRAFT_86458.
  2-Oxoglutarate <=> Succinyl-CoA. 2-Oxoglutarate + CoA + NAD+ <=> Succinyl-CoA + CO2 + NADH + H+ (R08549, EC 1.2.1.105). Catalysed by 2-oxoglutarate dehydrogenase E1 component: M419DRAFT_101284; dihydrolipoyl dehydrogenase: M419DRAFT_78299; 2-oxoglutarate dehydrogenase E2 component (dihydrolipoamide succinyltransferase): M419DRAFT_24785.
  trans,trans-Farnesyl diphosphate <=> Squalene. 2 trans,trans-Farnesyl diphosphate + NADPH + H+ <=> Squalene + 2 Diphosphate + NADP+ (R06223, EC 2.5.1.21). Catalysed by farnesyl-diphosphate farnesyltransferase: M419DRAFT_25484.
  Lanosterol <=> 4,4-Dimethyl-5alpha-cholesta-8,14,24-trien-3beta-ol. Lanosterol + 6 Reduced ferredoxin + 6 H+ + 3 Oxygen <=> 4,4-Dimethyl-5alpha-cholesta-8,14,24-trien-3beta-ol + Formate + 6 Oxidized ferredoxin + 4 H2O (R12323, EC 1.14.15.36). Catalysed by sterol 14alpha-demethylase: M419DRAFT_107898.
  Zymosterol <=> 5alpha-Cholesta-7,24-dien-3beta-ol (R04804, EC 5.3.3.5). Catalysed by cholestenol Delta-isomerase: M419DRAFT_133622, M419DRAFT_25753.
  Desmosterol <=> Cholesterol. Cholesterol + NADP+ <=> Desmosterol + H+ + NADPH (R01457, EC 1.3.1.72). Catalysed by Delta24-sterol reductase: M419DRAFT_109375, M419DRAFT_137163, M419DRAFT_73170.
  7-Dehydrodesmosterol <=> 7-Dehydrocholesterol. 7-Dehydrodesmosterol + NADPH + H+ <=> 7-Dehydrocholesterol + NADP+ (R07507, EC 1.3.1.72). Catalysed by Delta24-sterol reductase: M419DRAFT_109375, M419DRAFT_137163, M419DRAFT_73170.
  Succinate semialdehyde <=> 2,4-Dihydroxyhept-2-enedioate. Succinate semialdehyde + Pyruvate <=> 2,4-Dihydroxyhept-2-enedioate (R01647, EC 4.1.2.52). Catalysed by 4-hydroxy-2-oxoheptanedioate aldolase: M419DRAFT_81854.
  Lathosterol <=> 5alpha-Cholesta-7,24-dien-3beta-ol. Lathosterol + NADP+ <=> 5alpha-Cholesta-7,24-dien-3beta-ol + NADPH + H+ (R05703, EC 1.3.1.72). Catalysed by Delta24-sterol reductase: M419DRAFT_109375, M419DRAFT_137163, M419DRAFT_73170.
  2-Methylpropanoyl-CoA <=> 2-Methylprop-2-enoyl-CoA. 2-Methylpropanoyl-CoA + Acceptor <=> 2-Methylprop-2-enoyl-CoA + Reduced acceptor (R02661, EC 1.3.8.5, 1.3.8.7). Catalysed by acyl-CoA dehydrogenase: M419DRAFT_78333, M419DRAFT_7847; short-chain 2-methylacyl-CoA dehydrogenase: M419DRAFT_96652.
  2-Methylprop-2-enoyl-CoA <=> (S)-3-Hydroxyisobutyryl-CoA. 2-Methylprop-2-enoyl-CoA + H2O <=> (S)-3-Hydroxyisobutyryl-CoA (R04224, EC 4.2.1.17). Catalysed by enoyl-CoA hydratase: M419DRAFT_72207, M419DRAFT_88423.
  (S)-3-Hydroxyisobutyryl-CoA <=> (S)-3-Hydroxyisobutyrate. (S)-3-Hydroxyisobutyryl-CoA + H2O <=> CoA + (S)-3-Hydroxyisobutyrate (R05064, EC 3.1.2.4). Catalysed by 3-hydroxyisobutyryl-CoA hydrolase: M419DRAFT_81500.
  (S)-3-Hydroxyisobutyrate <=> (S)-Methylmalonate semialdehyde. (S)-3-Hydroxyisobutyrate + NAD+ <=> (S)-Methylmalonate semialdehyde + NADH + H+ (R05066, EC 1.1.1.31). Catalysed by 3-hydroxyisobutyrate/3-hydroxypropionate dehydrogenase: M419DRAFT_73258.
  (S)-Methylmalonate semialdehyde <=> Propanoyl-CoA. (S)-Methylmalonate semialdehyde + CoA + NAD+ <=> Propanoyl-CoA + CO2 + NADH + H+ (R00935, EC 1.2.1.27). Catalysed by malonate-semialdehyde dehydrogenase (acetylating) / methylmalonate-semialdehyde dehydrogenase: M419DRAFT_12764, M419DRAFT_31668.
  (S)-Methylmalonate semialdehyde <=> Methylmalonate. (S)-Methylmalonate semialdehyde + NAD+ + H2O <=> Methylmalonate + NADH + H+ (R03869, EC 1.2.1.3). Catalysed by aldehyde dehydrogenase (NAD+): M419DRAFT_102498, M419DRAFT_24878, M419DRAFT_35855, M419DRAFT_77442.
  (S)-Methylmalonate semialdehyde <=> L-3-Aminoisobutanoate. L-3-Aminoisobutanoate + 2-Oxoglutarate <=> (S)-Methylmalonate semialdehyde + L-Glutamate (R04188, EC 2.6.1.22). Catalysed by 4-aminobutyrate aminotransferase / (S)-3-amino-2-methylpropionate transaminase: M419DRAFT_109514, M419DRAFT_87303.
  2-Methylpropanoyl-CoA <=> [Dihydrolipoyllysine-residue (2-methylpropanoyl)transferase] S-(2-methylpropanoyl)dihydrolipoyllysine. 2-Methylpropanoyl-CoA + Enzyme N6-(dihydrolipoyl)lysine <=> CoA + [Dihydrolipoyllysine-residue (2-methylpropanoyl)transferase] S-(2-methylpropanoyl)dihydrolipoyllysine (R02662, EC 2.3.1.168). Catalysed by 2-oxoisovalerate dehydrogenase E2 component (dihydrolipoyl transacylase): M419DRAFT_107864.
  (9Z,12Z,15Z)-Octadecatrienoic acid <=> Phosphatidylcholine. Phosphatidylcholine + H2O <=> 1-Acyl-sn-glycero-3-phosphocholine + (9Z,12Z,15Z)-Octadecatrienoic acid (R07859, EC 3.1.1.4). Catalysed by TAG lipase / steryl ester hydrolase / phospholipase A2 / LPA acyltransferase: M419DRAFT_135659; cytosolic phospholipase A2: M419DRAFT_141228.
  Phosphatidylcholine <=> Phosphatidate. Phosphatidylcholine + H2O <=> Phosphatidate + Choline (R01310, EC 3.1.4.4). Catalysed by phospholipase D1/2: M419DRAFT_104119, M419DRAFT_137616, M419DRAFT_98803.
  Phenylpyruvate <=> 2-Hydroxyphenylacetate. Phenylpyruvate + Oxygen <=> 2-Hydroxyphenylacetate + CO2 (R01372, EC 1.13.11.27). Catalysed by 4-hydroxyphenylpyruvate dioxygenase: M419DRAFT_123550.
  2-Phenylacetamide <=> Phenylacetic acid. 2-Phenylacetamide + H2O <=> Phenylacetic acid + Ammonia (R02540, EC 3.5.1.4). Catalysed by amidase: M419DRAFT_102495, M419DRAFT_10609, M419DRAFT_111527, M419DRAFT_136571, M419DRAFT_139546, M419DRAFT_143253, M419DRAFT_27066, M419DRAFT_34146, M419DRAFT_91489, M419DRAFT_91732.
  3-Fumarylpyruvate <=> Fumarate + Pyruvate. 3-Fumarylpyruvate + H2O <=> Fumarate + Pyruvate (R01085, EC 3.7.1.5). Catalysed by acylpyruvate hydrolase: M419DRAFT_93472.
  L-Phenylalanine <=> 2-Phenylacetamide. L-Phenylalanine + Oxygen <=> 2-Phenylacetamide + CO2 (R00698, EC 1.11.1.21). Catalysed by catalase-peroxidase: M419DRAFT_103650, M419DRAFT_93070.
  L-Phenylalanine <=> Phenethylamine. L-Phenylalanine <=> Phenethylamine + CO2 (R00699, EC 4.1.1.28). Catalysed by aromatic-L-amino-acid/L-tryptophan decarboxylase: M419DRAFT_79409.
  L-Tyrosine + 3,4-Dihydroxy-L-phenylalanine <=> Dopaquinone. 3,4-Dihydroxy-L-phenylalanine + L-Tyrosine + Oxygen <=> Dopaquinone + 3,4-Dihydroxy-L-phenylalanine + H2O (R02078, EC 1.14.18.1). Catalysed by tyrosinase: M419DRAFT_142431, M419DRAFT_96450.
  Mandelonitrile <=> Prunasin. Prunasin + H2O <=> Mandelonitrile + D-Glucose (R02558, EC 3.2.1.21). Catalysed by beta-glucosidase: M419DRAFT_109567, M419DRAFT_122639, M419DRAFT_125268, M419DRAFT_136547, M419DRAFT_25095, M419DRAFT_74305, M419DRAFT_86704, M419DRAFT_8750.
  Prunasin <=> Amygdalin. Prunasin + D-Glucose <=> Amygdalin + H2O (R02985, EC 3.2.1.21). Catalysed by beta-glucosidase: M419DRAFT_109567, M419DRAFT_122639, M419DRAFT_125268, M419DRAFT_136547, M419DRAFT_25095, M419DRAFT_74305, M419DRAFT_86704, M419DRAFT_8750.
  Caffeate <=> Caffeoyl-CoA. ATP + Caffeate + CoA <=> AMP + Diphosphate + Caffeoyl-CoA (R01943, EC 6.2.1.12). Catalysed by 4-coumarate--CoA ligase: M419DRAFT_5371, M419DRAFT_84527, M419DRAFT_87569.
  Quercetin <=> Isoquercitrin. Isoquercitrin + H2O <=> Quercetin + beta-D-Glucose (R13065, EC 3.2.1.21). Catalysed by beta-glucosidase: M419DRAFT_109567, M419DRAFT_122639, M419DRAFT_125268, M419DRAFT_136547, M419DRAFT_25095, M419DRAFT_74305, M419DRAFT_86704, M419DRAFT_8750.
  Ferulate <=> Feruloyl-CoA. ATP + Ferulate + CoA <=> AMP + Diphosphate + Feruloyl-CoA (R02194, EC 6.2.1.12). Catalysed by 4-coumarate--CoA ligase: M419DRAFT_5371, M419DRAFT_84527, M419DRAFT_87569.
  Sinapate <=> Sinapoyl-CoA. ATP + Sinapate + CoA <=> AMP + Diphosphate + Sinapoyl-CoA (R02221, EC 6.2.1.12). Catalysed by 4-coumarate--CoA ligase: M419DRAFT_5371, M419DRAFT_84527, M419DRAFT_87569.
  5-Hydroxyferulic acid <=> 5-Hydroxyferuloyl-CoA. 5-Hydroxyferulic acid + CoA + ATP <=> 5-Hydroxyferuloyl-CoA + AMP + Diphosphate (R06583, EC 6.2.1.12). Catalysed by 4-coumarate--CoA ligase: M419DRAFT_5371, M419DRAFT_84527, M419DRAFT_87569.
  4-Coumaryl alcohol <=> p-Hydroxyphenyl lignin (R04007, EC 1.11.1.21). Catalysed by catalase-peroxidase: M419DRAFT_103650, M419DRAFT_93070.
  Coniferyl alcohol <=> Guaiacyl lignin (R02596, EC 1.11.1.21). Catalysed by catalase-peroxidase: M419DRAFT_103650, M419DRAFT_93070.
  Sinapyl alcohol <=> Syringyl lignin (R03919, EC 1.11.1.21). Catalysed by catalase-peroxidase: M419DRAFT_103650, M419DRAFT_93070.
  D-Ribulose 5-phosphate <=> D-Ribulose. ATP + D-Ribulose <=> ADP + D-Ribulose 5-phosphate (R01526, EC 2.7.1.47). Catalysed by D-ribulokinase: M419DRAFT_129942.
  GMP <=> GDP. GDP + H2O <=> GMP + Orthophosphate (R00328, EC 3.6.1.5). Catalysed by Golgi apyrase: M419DRAFT_126703.
  GDP <=> GTP. GTP + H2O <=> GDP + Orthophosphate (R00335, EC 3.6.1.5). Catalysed by Golgi apyrase: M419DRAFT_126703.
  Guanosine 3'-diphosphate 5'-triphosphate <=> Guanosine 3',5'-bis(diphosphate). Guanosine 3'-diphosphate 5'-triphosphate + H2O <=> Guanosine 3',5'-bis(diphosphate) + Orthophosphate (R03409, EC 3.6.1.11). Catalysed by exopolyphosphatase: M419DRAFT_83332.
  GDP <=> GTP. GTP + Pyruvate <=> GDP + Phosphoenolpyruvate (R00430, EC 2.7.1.40). Catalysed by pyruvate kinase: M419DRAFT_94961.
  GTP <=> 3',5'-Cyclic GMP. GTP <=> 3',5'-Cyclic GMP + Diphosphate (R00434, EC 4.6.1.1). Catalysed by adenylate cyclase: M419DRAFT_100177.
  1,7-Dimethylxanthine <=> 1,7-Dimethyluric acid. 1,7-Dimethylxanthine + Oxygen + H2O <=> 1,7-Dimethyluric acid + Hydrogen peroxide (R07977, EC 1.17.3.2). Catalysed by xanthine dehydrogenase/oxidase: M419DRAFT_78829.
  dGTP <=> dGMP. dGTP + H2O <=> dGMP + Diphosphate (R01855, EC 3.6.1.-). Catalysed by XTP/dITP diphosphohydrolase: M419DRAFT_26600.
  Deoxyguanosine <=> dGMP. dGMP + H2O <=> Deoxyguanosine + Orthophosphate (R01968, EC 3.1.3.89). Catalysed by 5'-deoxynucleotidase: M419DRAFT_138795.
  Dihydrofolate <=> Folate. Dihydrofolate + NAD+ <=> Folate + NADH + H+ (R02235, EC 1.5.1.3). Catalysed by dihydrofolate reductase: M419DRAFT_71055.
  Folate <=> Tetrahydrofolate. Tetrahydrofolate + 2 NAD+ <=> Folate + 2 NADH + 2 H+ (R00937, EC 1.5.1.3). Catalysed by dihydrofolate reductase: M419DRAFT_71055.
  Tetrahydrofolate <=> 10-Formyltetrahydrofolate. 10-Formyltetrahydrofolate + H2O <=> Formate + Tetrahydrofolate (R00944, EC 3.5.1.10). Catalysed by formyltetrahydrofolate deformylase: M419DRAFT_77033.
  5,10-Methylenetetrahydrofolate <=> 5-Methyltetrahydrofolate. 5-Methyltetrahydrofolate + NADP+ <=> 5,10-Methylenetetrahydrofolate + NADPH + H+ (R01224, EC 1.5.1.53). Catalysed by methylenetetrahydrofolate reductase (NADPH): M419DRAFT_104048, M419DRAFT_135784.
  Folinic acid <=> 5,10-Methenyltetrahydrofolate. ATP + Folinic acid + H+ <=> ADP + Orthophosphate + 5,10-Methenyltetrahydrofolate (R02301, EC 6.3.3.2). Catalysed by 5-formyltetrahydrofolate cyclo-ligase: M419DRAFT_95433.
  Tetrahydrofolate <=> 10-Formyltetrahydrofolate. L-Methionyl-tRNA + 10-Formyltetrahydrofolate <=> Tetrahydrofolate + N-Formylmethionyl-tRNA (R03940, EC 2.1.2.9). Catalysed by methionyl-tRNA formyltransferase: M419DRAFT_130799.
  Tetrahydrofolate <=> 5,10-Methenyltetrahydrofolate. 5'-Phosphoribosylglycinamide + 5,10-Methenyltetrahydrofolate + H2O <=> 5'-Phosphoribosyl-N-formylglycinamide + Tetrahydrofolate (R04326, EC 2.1.2.2). Catalysed by phosphoribosylglycinamide formyltransferase: M419DRAFT_96756.
  Folate <=> Tetrahydrofolate. Tetrahydrofolate + 2 NADP+ <=> Folate + 2 NADPH + 2 H+ (R00940, EC 1.5.1.3). Catalysed by dihydrofolate reductase: M419DRAFT_71055.
  Dihydrofolate <=> Folate. Dihydrofolate + NADP+ <=> Folate + NADPH + H+ (R02236, EC 1.5.1.3). Catalysed by dihydrofolate reductase: M419DRAFT_71055.
  Thiosulfate <=> Sulfite. Thiosulfate + Cyanide ion <=> Sulfite + Thiocyanate (R01931, EC 2.8.1.1). Catalysed by thiosulfate/3-mercaptopyruvate sulfurtransferase: M419DRAFT_94780.
  Sulfate <=> Adenylyl sulfate. ADP + Sulfate <=> Orthophosphate + Adenylyl sulfate (R00530, EC 2.7.7.5). Catalysed by sulfate adenylyltransferase (ADP) / ATP adenylyltransferase: M419DRAFT_130383.
  Adenylyl sulfate <=> P1,P4-Bis(5'-adenosyl)tetraphosphate. Adenylyl sulfate + ATP <=> Sulfate + P1,P4-Bis(5'-adenosyl)tetraphosphate (R01618, EC 2.7.7.53). Catalysed by sulfate adenylyltransferase (ADP) / ATP adenylyltransferase: M419DRAFT_130383.
  ADP <=> AMP. ADP + H2O <=> AMP + Orthophosphate (R00122, EC 3.6.1.5). Catalysed by Golgi apyrase: M419DRAFT_126703.
  AMP <=> Adenosine. ATP + Adenosine <=> ADP + AMP (R00185, EC 2.7.1.20). Catalysed by adenosine kinase: M419DRAFT_94118.
  AMP <=> Adenine. AMP + Diphosphate <=> Adenine + 5-Phospho-alpha-D-ribose 1-diphosphate (R00190, EC 2.4.2.7). Catalysed by adenine phosphoribosyltransferase: M419DRAFT_100385.
  P1,P4-Bis(5'-adenosyl)tetraphosphate <=> ADP. ADP + ATP <=> Orthophosphate + P1,P4-Bis(5'-adenosyl)tetraphosphate (R00126, EC 2.7.7.53). Catalysed by sulfate adenylyltransferase (ADP) / ATP adenylyltransferase: M419DRAFT_130383.
  ATP <=> 3',5'-Cyclic AMP. ATP <=> 3',5'-Cyclic AMP + Diphosphate (R00089, EC 4.6.1.1). Catalysed by adenylate cyclase: M419DRAFT_100177.
  dATP <=> dADP. dATP + Pyruvate <=> dADP + Phosphoenolpyruvate (R01138, EC 2.7.1.40). Catalysed by pyruvate kinase: M419DRAFT_94961.
  dADP <=> dAMP. ATP + dAMP <=> ADP + dADP (R01547, EC 2.7.4.3). Catalysed by adenylate kinase: M419DRAFT_99126; adenylate kinase: M419DRAFT_102036.
  dAMP <=> Deoxyadenosine. dAMP + H2O <=> Deoxyadenosine + Orthophosphate (R02088, EC 3.1.3.89). Catalysed by 5'-deoxynucleotidase: M419DRAFT_138795.
  Deoxyadenosine <=> Deoxyinosine. Deoxyadenosine + H2O <=> Deoxyinosine + Ammonia (R02556, EC 3.5.4.4). Catalysed by adenosine deaminase: M419DRAFT_39217; adenosine deaminase CECR1: M419DRAFT_133897, M419DRAFT_36074, M419DRAFT_86820.
  Sulfite <=> Sulfate. Sulfite + Oxygen + H2O <=> Sulfate + Hydrogen peroxide (R00533, EC 1.8.3.1). Catalysed by sulfite oxidase: M419DRAFT_34446, M419DRAFT_92348, M419DRAFT_94940.
  Hydrogen sulfide <=> S-Sulfanylglutathione. Hydrogen sulfide + Glutathione + Quinone <=> S-Sulfanylglutathione + Hydroquinone (R11929, EC 1.8.5.8). Catalysed by eukaryotic sulfide quinone oxidoreductase: M419DRAFT_122477.
  L-Methionine <=> L-Methionine S-oxide. L-Methionine + Thioredoxin disulfide + H2O <=> L-Methionine S-oxide + Thioredoxin (R02025, EC 1.8.4.14). Catalysed by L-methionine (R)-S-oxide reductase: M419DRAFT_36060.
  1-(5'-Phosphoribosyl)-5-amino-4-imidazolecarboxamide <=> 5-Amino-4-imidazolecarboxyamide. 1-(5'-Phosphoribosyl)-5-amino-4-imidazolecarboxamide + Diphosphate <=> 5-Amino-4-imidazolecarboxyamide + 5-Phospho-alpha-D-ribose 1-diphosphate (R04378, EC 2.4.2.7). Catalysed by adenine phosphoribosyltransferase: M419DRAFT_100385.
  Hypoxanthine <=> Adenine. Adenine + H2O <=> Hypoxanthine + Ammonia (R01244, EC 3.5.4.2). Catalysed by adenine deaminase: M419DRAFT_13295.
  Dimethylallyl diphosphate <=> tRNA containing 6-isopentenyladenosine. Dimethylallyl diphosphate + tRNA adenine <=> Diphosphate + tRNA containing 6-isopentenyladenosine (R01122, EC 2.5.1.75). Catalysed by tRNA dimethylallyltransferase: M419DRAFT_76260.
  3-Methyl-2-oxobutanoic acid <=> [Dihydrolipoyllysine-residue (2-methylpropanoyl)transferase] S-(2-methylpropanoyl)dihydrolipoyllysine. 3-Methyl-2-oxobutanoic acid + Enzyme N6-(lipoyl)lysine <=> [Dihydrolipoyllysine-residue (2-methylpropanoyl)transferase] S-(2-methylpropanoyl)dihydrolipoyllysine + CO2 (R01701, EC 1.2.4.4). Catalysed by 2-oxoisovalerate dehydrogenase E1 component subunit alpha: M419DRAFT_127428; 2-oxoisovalerate dehydrogenase E1 component subunit beta: M419DRAFT_137904.
  2-Oxobutanoate <=> 2-(alpha-Hydroxypropyl)thiamine diphosphate. 2-Oxobutanoate + Thiamin diphosphate <=> 2-(alpha-Hydroxypropyl)thiamine diphosphate + CO2 (R10996, EC 1.2.4.4). Catalysed by 2-oxoisovalerate dehydrogenase E1 component subunit alpha: M419DRAFT_127428; 2-oxoisovalerate dehydrogenase E1 component subunit beta: M419DRAFT_137904.
  2-(alpha-Hydroxypropyl)thiamine diphosphate <=> Enzyme N6-(S-propyldihydrolipoyl)lysine. 2-(alpha-Hydroxypropyl)thiamine diphosphate + Enzyme N6-(lipoyl)lysine <=> Enzyme N6-(S-propyldihydrolipoyl)lysine + Thiamin diphosphate (R10997, EC 1.2.4.4). Catalysed by 2-oxoisovalerate dehydrogenase E1 component subunit alpha: M419DRAFT_127428; 2-oxoisovalerate dehydrogenase E1 component subunit beta: M419DRAFT_137904.
  (S)-3-Methyl-2-oxopentanoic acid <=> [Dihydrolipoyllysine-residue (2-methylpropanoyl)transferase] S-(2-methylbutanoyl)dihydrolipoyllysine. (S)-3-Methyl-2-oxopentanoic acid + Enzyme N6-(lipoyl)lysine <=> [Dihydrolipoyllysine-residue (2-methylpropanoyl)transferase] S-(2-methylbutanoyl)dihydrolipoyllysine + CO2 (R04225, EC 1.2.4.4). Catalysed by 2-oxoisovalerate dehydrogenase E1 component subunit alpha: M419DRAFT_127428; 2-oxoisovalerate dehydrogenase E1 component subunit beta: M419DRAFT_137904.
  (S)-2-Methylbutanoyl-CoA <=> [Dihydrolipoyllysine-residue (2-methylpropanoyl)transferase] S-(2-methylbutanoyl)dihydrolipoyllysine. (S)-2-Methylbutanoyl-CoA + Enzyme N6-(dihydrolipoyl)lysine <=> CoA + [Dihydrolipoyllysine-residue (2-methylpropanoyl)transferase] S-(2-methylbutanoyl)dihydrolipoyllysine (R03174, EC 2.3.1.168). Catalysed by 2-oxoisovalerate dehydrogenase E2 component (dihydrolipoyl transacylase): M419DRAFT_107864.
  D-Fructose <=> D-Fructose 6-phosphate. ATP + D-Fructose <=> ADP + D-Fructose 6-phosphate (R00760, EC 2.7.1.1). Catalysed by hexokinase: M419DRAFT_141958, M419DRAFT_142102, M419DRAFT_93899.
  D-Fructose <=> D-Fructose 1-phosphate. ATP + D-Fructose <=> ADP + D-Fructose 1-phosphate (R00866, EC 2.7.1.3). Catalysed by ketohexokinase: M419DRAFT_68938.
  D-Fructose 1-phosphate <=> Glycerone phosphate. D-Fructose 1-phosphate <=> Glycerone phosphate + D-Glyceraldehyde (R02568, EC 4.1.2.13). Catalysed by fructose-bisphosphate aldolase, class II: M419DRAFT_100873, M419DRAFT_38860.
  alpha-D-Glucose <=> beta-D-Glucose (R01602, EC 5.1.3.3). Catalysed by aldose 1-epimerase: M419DRAFT_24672.
  beta-D-Glucose <=> beta-D-Glucose 6-phosphate. ATP + beta-D-Glucose <=> ADP + beta-D-Glucose 6-phosphate (R01600, EC 2.7.1.1). Catalysed by hexokinase: M419DRAFT_141958, M419DRAFT_142102, M419DRAFT_93899.
  alpha-D-Glucose <=> Dextrin. Dextrin + H2O <=> D-Glucose + Dextrin (R01791, EC 3.2.1.10, 3.2.1.3). Catalysed by glucoamylase: M419DRAFT_70185; oligo-1,6-glucosidase: M419DRAFT_75171.
  CTP <=> CMP. CTP + H2O <=> CMP + Diphosphate (R00515, EC 3.6.1.-). Catalysed by nucleoside triphosphate pyrophosphatase: M419DRAFT_137695.
  Cytidine <=> Uridine. Cytidine + H2O <=> Uridine + Ammonia (R01878, EC 3.5.4.5). Catalysed by cytidine deaminase: M419DRAFT_71032.
  Uridine <=> Uracil. Uridine + H2O <=> Uracil + D-Ribose (R01080, EC 3.2.2.3). Catalysed by uridine nucleosidase: M419DRAFT_96225.
  Malonate <=> Malonyl-CoA. ATP + Malonate + CoA <=> AMP + Diphosphate + Malonyl-CoA (R12300, EC 6.2.1.76, 6.2.1.-). Catalysed by malonyl-CoA/methylmalonyl-CoA synthetase: M419DRAFT_32232, M419DRAFT_34488, M419DRAFT_88629.
  Uracil <=> Pseudouridine 5'-phosphate. Uracil + D-Ribose 5-phosphate <=> Pseudouridine 5'-phosphate + H2O (R01055, EC 4.2.1.70). Catalysed by pseudouridylate synthase / pseudouridine kinase: M419DRAFT_67377.
  CMP <=> Cytidine. ATP + Cytidine <=> ADP + CMP (R00513, EC 2.7.1.48). Catalysed by uridine kinase: M419DRAFT_135752.
  CMP <=> Cytidine. UTP + Cytidine <=> UDP + CMP (R00516). Catalysed by uridine kinase: M419DRAFT_135752.
  CMP <=> Cytidine. GTP + Cytidine <=> GDP + CMP (R00517, EC 2.7.1.48). Catalysed by uridine kinase: M419DRAFT_135752.
  CMP <=> Cytidine. dATP + Cytidine <=> dADP + CMP (R01548). Catalysed by uridine kinase: M419DRAFT_135752.
  CMP <=> Cytidine. dGTP + Cytidine <=> dGDP + CMP (R02091). Catalysed by uridine kinase: M419DRAFT_135752.
  CMP <=> Cytidine. dCTP + Cytidine <=> dCDP + CMP (R02371). Catalysed by uridine kinase: M419DRAFT_135752.
  CMP <=> Cytidine. dUTP + Cytidine <=> dUDP + CMP (R02372). Catalysed by uridine kinase: M419DRAFT_135752.
  CTP <=> CDP. CTP + H2O <=> CDP + Orthophosphate (R00569, EC 3.6.1.5). Catalysed by Golgi apyrase: M419DRAFT_126703.
  CDP <=> CMP. ATP + CMP <=> ADP + CDP (R00512, EC 2.7.4.14). Catalysed by UMP-CMP kinase: M419DRAFT_128405, M419DRAFT_82159.
  CDP <=> CMP. CDP + H2O <=> CMP + Orthophosphate (R00514, EC 3.6.1.5). Catalysed by Golgi apyrase: M419DRAFT_126703.
  UTP <=> UDP. UTP + H2O <=> UDP + Orthophosphate (R00159, EC 3.6.1.5). Catalysed by Golgi apyrase: M419DRAFT_126703.
  dUDP <=> dUMP. ATP + dUMP <=> ADP + dUDP (R02098, EC 2.7.4.9). Catalysed by dTMP kinase: M419DRAFT_140903.
  dUMP <=> dCMP. dCMP + H2O <=> dUMP + Ammonia (R01663, EC 3.5.4.12). Catalysed by dCMP deaminase: M419DRAFT_88022.
  D-Proline <=> 1-Pyrroline-2-carboxylate. D-Proline + Oxygen <=> 1-Pyrroline-2-carboxylate + Hydrogen peroxide (R02894, EC 1.4.3.3). Catalysed by D-amino-acid oxidase: M419DRAFT_103660, M419DRAFT_72306.
  Cadaverine <=> 5-Aminopentanal. Cadaverine + H2O + Oxygen <=> 5-Aminopentanal + Ammonia + Hydrogen peroxide (R06740, EC 1.4.3.21). Catalysed by primary-amine oxidase: M419DRAFT_108956, M419DRAFT_112880.
  (S)-2,3,4,5-Tetrahydropyridine-2-carboxylate <=> L-Pipecolate. L-Pipecolate + Oxygen <=> (S)-2,3,4,5-Tetrahydropyridine-2-carboxylate + Hydrogen peroxide (R02204, EC 1.5.3.7). Catalysed by sarcosine oxidase / L-pipecolate oxidase: M419DRAFT_100940, M419DRAFT_89200.
  D-Serine <=> Pyruvate. D-Serine <=> Pyruvate + Ammonia (R00221, EC 4.3.1.18). Catalysed by D-serine ammonia-lyase: M419DRAFT_78553.
  L-Serine <=> Dehydroalanine. L-Serine <=> Dehydroalanine + H2O (R00590, EC 4.3.1.17). Catalysed by L-serine/L-threonine ammonia-lyase: M419DRAFT_125614.
  L-Serine <=> L-Cysteine. L-Serine + Hydrogen sulfide <=> L-Cysteine + H2O (R00891, EC 4.2.1.22). Catalysed by cystathionine beta-synthase: M419DRAFT_141482.
  L-Serine <=> 5,10-Methylenetetrahydromethanopterin. L-Serine + 5,6,7,8-Tetrahydromethanopterin <=> 5,10-Methylenetetrahydromethanopterin + Glycine + H2O (R09099, EC 2.1.2.1). Catalysed by glycine hydroxymethyltransferase: M419DRAFT_123962, M419DRAFT_98251.
  UDP-N-acetyl-alpha-D-glucosamine <=> Chitin. UDP-N-acetyl-alpha-D-glucosamine + Chitin <=> UDP + Chitin (R02335, EC 2.4.1.16). Catalysed by chitin synthase: M419DRAFT_114628, M419DRAFT_137093, M419DRAFT_139518, M419DRAFT_26956, M419DRAFT_71660, M419DRAFT_79604, M419DRAFT_80026, M419DRAFT_98699.
  Chitin <=> N-Acetyl-D-glucosamine. Chitin + H2O <=> N-Acetyl-D-glucosamine + Chitin (R01206, EC 3.2.1.14, 3.2.1.231). Catalysed by chitinase: M419DRAFT_104468, M419DRAFT_114979, M419DRAFT_124526, M419DRAFT_124897, M419DRAFT_130024, M419DRAFT_133349, M419DRAFT_142123, M419DRAFT_33160, M419DRAFT_33168, M419DRAFT_33886, M419DRAFT_68186, M419DRAFT_69611, M419DRAFT_86290, M419DRAFT_94061; exo-chitodextrinase (reducing end): M419DRAFT_69331.
  Chitosan <=> D-Glucosaminide. Chitosan + H2O <=> D-Glucosaminide + Chitosan (R02833, EC 3.2.1.132). Catalysed by chitosanase: M419DRAFT_13025.
  Chitin <=> Chitobiose. Chitin + H2O <=> Chitobiose + Chitin (R02334, EC 3.2.1.14). Catalysed by chitinase: M419DRAFT_104468, M419DRAFT_114979, M419DRAFT_124526, M419DRAFT_124897, M419DRAFT_130024, M419DRAFT_133349, M419DRAFT_142123, M419DRAFT_33160, M419DRAFT_33168, M419DRAFT_33886, M419DRAFT_68186, M419DRAFT_69611, M419DRAFT_86290, M419DRAFT_94061.
  Chitobiose <=> N-Acetyl-D-glucosamine. Chitobiose + H2O <=> 2 N-Acetyl-D-glucosamine (R00022, EC 3.2.1.52). Catalysed by beta-N-acetylhexosaminidase: M419DRAFT_12475, M419DRAFT_25564; hexosaminidase: M419DRAFT_104242, M419DRAFT_7256, M419DRAFT_99285.
  Uroporphyrinogen I <=> Coproporphyrinogen I. Uroporphyrinogen I <=> Coproporphyrinogen I + 4 CO2 (R04972, EC 4.1.1.37). Catalysed by uroporphyrinogen decarboxylase: M419DRAFT_80225.
  Heme <=> Cytochrome c. Cytochrome c <=> Apocytochrome c + Heme (R02480, EC 4.4.1.17). Catalysed by cytochrome c heme-lyase: M419DRAFT_113588, M419DRAFT_24621.
  Heme <=> Heme O. Heme + H2O + trans,trans-Farnesyl diphosphate <=> Heme O + Diphosphate (R07411, EC 2.5.1.141). Catalysed by heme o synthase: M419DRAFT_126547.
